Organism: Saccharomyces cerevisiae
Category: Metabolite Pathway / Metabolic

## Reactions and transport
1. Hydrogen Ion + Glycerone phosphate + NADPH => NADP + Glycerol 3-phosphate
2. (2E)-Hexadecenoyl-CoA + Glycerol 3-phosphate => Coenzyme A + 1-palmitoylglycerol 3-phosphate; enzyme: Glycerol-3-phosphate O-acyltransferase (GPT2, SCT1)
3. Palmityl-CoA + 1-palmitoylglycerol 3-phosphate => Coenzyme A + PA(10:0/10:0); enzyme: oleoyl-CoA: lysophosphatidate acyltransferase (LOA1, ALE1, TGL4, SLC1, TGL5)
4. Transport: PA(10:0/10:0) [Mitochondrial Outer Membrane] => PA(10:0/10:0) [Inner Membrane]; transporter: Ups1/Mdm35p heterodimer (UPS1, MDM35)
5. Transport: PA(10:0/10:0) [Endoplasmic Reticulum] => PA(10:0/10:0) [Mitochondrial Outer Membrane]; transporter: ERMES COMPLEX (MMM1, MDM12, MDM10, MDM34)
6. Cytidine triphosphate + Hydrogen Ion + PA(10:0/10:0) => CDP-DG(10:0/10:0) + Pyrophosphate; enzyme: Phosphatidate cytidylyltransferase (CDS1, TAM41); EC 2.7.7.41
7. CDP-DG(10:0/10:0) + Glycerol 3-phosphate => Cytidine monophosphate + PGP(10:0/10:0) + Hydrogen Ion; enzyme: CDP-diacylglycerol--glycerol-3-phosphate 3-phosphatidyltransferase (PGS1); EC 2.7.8.5
8. PGP(10:0/10:0) + Water => PG(10:0/10:0) + Phosphate; enzyme: Phosphatidylglycerophosphatase GEP4, mitochondrial (GEP4); EC 3.1.3.27
9. PG(10:0/10:0) + CDP-DG(18:0/22:1(9Z)) => Cytidine monophosphate + CL(10:0/10:0/18:0/22:1(9Z)) + Hydrogen Ion; enzyme: Cardiolipin synthase (CMP-forming) (CRD1); EC 2.7.8.41
10. CL(10:0/10:0/18:0/22:1(9Z)) => CL(10:0/10:0/18:0/22:1(9Z)) (the change is not specified)
11. CL(10:0/10:0/18:0/22:1(9Z)) => 1-MLCL(0:0/10:0/10:0/18:0); enzyme: lipase Cldp1 (CENPK1137D_3078)
12. 1-MLCL(0:0/10:0/10:0/18:0) => 2-MLCL(10:0/10:0/18:0/0:0)
13. 2-MLCL(10:0/10:0/18:0/0:0) => 2-MLCL(10:0/10:0/18:0/0:0) (the change is not specified)
14. 2-MLCL(10:0/10:0/18:0/0:0) => CL(10:0/10:0/18:0/22:1(9Z)); enzyme: transacylase Taz1p (CENPK1137D_1833)

## Proteins
Glycerol-3-phosphate O-acyltransferase 2 (GPT2, P36148); Glycerol-3-phosphate O-acyltransferase 1 (SCT1, P32784); acyl-CoA:lyso-phospholipid acyltransferase (ALE1, Q08548); Probable 1-acyl-sn-glycerol-3-phosphate acyltransferase (SLC1, P33333); Lipase 4 (TGL4, P36165); Lysophosphatidic acid:oleoyl-CoA acyltransferase 1 (LOA1, Q06508); Lipase 5 (TGL5, Q12043); CDP-diacylglycerol--glycerol-3-phosphate 3-phosphatidyltransferase (PGS1, P25578); Phosphatidate cytidylyltransferase, mitochondrial (TAM41, P53230); Phosphatidylglycerophosphatase GEP4, mitochondrial (GEP4, P38812); Protein UPS1, mitochondrial (UPS1, Q05776); Mitochondrial distribution and morphology protein 34 (MDM34, P53083); Phosphatidate cytidylyltransferase (CDS1, P38221); Mitochondrial distribution and morphology protein 35 (MDM35, O60200); Maintenance of mitochondrial morphology protein 1 (MMM1, P41800); Mitochondrial distribution and morphology protein 10 (MDM10, P18409); Mitochondrial distribution and morphology protein 12 (MDM12, Q92328); Cardiolipin synthase (CMP-forming) (CRD1, Q07560); lipase Cldp1 (CENPK1137D_3078, N1P9W4); transacylase Taz1p (CENPK1137D_1833, N1NWI7)

## Metabolites
(2E)-Hexadecenoyl-CoA; 1-MLCL(0:0/10:0/10:0/18:0); 1-palmitoylglycerol 3-phosphate; 2-MLCL(10:0/10:0/18:0/0:0); CDP-DG(10:0/10:0); CDP-DG(18:0/22:1(9Z)); CL(10:0/10:0/18:0/22:1(9Z)); Coenzyme A; Cytidine monophosphate; Cytidine triphosphate; Glycerol 3-phosphate; Glycerone phosphate; Hydrogen Ion; NADP; NADPH; PA(10:0/10:0); PG(10:0/10:0); PGP(10:0/10:0); Palmityl-CoA; Phosphate; Pyrophosphate; Water

## Description
The biosynthesis of cardiolipin (CL) begins in the endoplasmic reticulum. Glycerone phosphate interacts with an NADPH resulting in the release of NADP and glycerol 3-phosphate. Glycerol 3-phosphate reacts with glycerol-3-phosphate O-acyltransferase resulting in the release of 1-acyl-sn-glycerol 3-phosphate (lysophosphatidic acid or LysoPA). The resulting compound reacts with an acyl-CoA via lysophosphatidate acyltransferase, resulting in the release of a phosphatidic acid (PA or 1,2-diacyl-sn-glycerol 3-phosphate). Phosphatidic acid is transported to the mitochondrial outer membrane. Once in, it gets transported into the mitochondrial inner membrane. The phosphatidic acid reacts with cytidine triphosphate through a phosphatidate cytidyltransferase resulting in the release of a CDP-diacylglycerol (CDP-DG). The resulting compound reacts with a glycerol 3-phosphate through a CDP-diacylglycerol-glycerol-3-phosphate 3-phosphatidyltransferase resulting in the release of cytidine monophosphate and phosphatidylglycerophosphate (PGP). PGP reacts with phosphatidylglycerophosphatase GEP4 resulting in the release of phosphatidylglycerol (PG). PG reacts with a CDP-DG through a cardiolipin synthase resulting in the release of CL and cytidine monophosphate. Cardiolipin remodelling begins with the removal of an acyl chain to form 1-monolysocardiolipin (1-MLCL) via the lipase Cld1p. This is followed by the enzyme Taz1p transferring an acyl chain from a phospholipid (e.g. phosphatidylcholine) to reform cardiolipin.

## References
PMID 8196651, PMID 7961476, PMID 15210723, PMID 7476212, PMID 8789261, PMID 9169874, PMID 11544256, PMID 8196765, PMID 24374639, PMID 7608137, PMID 1332308, PMID 8972579, PMID 8203164

Pathway: Cardiolipin Biosynthesis CL(10:0/10:0/18:0/22:1(9Z)) (SMP0002786, PW003584)